Pathway: Biosynthesis of secondary metabolites - Yersinia ruckeri Big Creek 74 (serotype O2) (part 1 of 3)
KEGG pathway yrb01110
Organism: Yersinia ruckeri Big Creek 74 (serotype O2) (Prokaryotes > Bacteria > Enterobacteria > Yersinia)
Projected from a reference pathway through KEGG orthologs, so not all of it need apply to this organism.
Class: Pathway map

Heme biosynthesis, plants and bacteria, glutamate => heme (module M00121, complete in this genome)
(1) L-Glutamate <=> L-Glutamyl-tRNA(Glu). tRNA(Glu) + L-Glutamate + ATP <=> L-Glutamyl-tRNA(Glu) + Diphosphate + AMP (R05578, EC 6.1.1.17). Catalysed by glutamyl-tRNA synthetase: gltX (UGYR_05265).
(2) L-Glutamyl-tRNA(Glu) <=> (S)-4-Amino-5-oxopentanoate. L-Glutamyl-tRNA(Glu) + NADPH + H+ <=> (S)-4-Amino-5-oxopentanoate + tRNA(Glu) + NADP+ (R04109, EC 1.2.1.70). Catalysed by glutamyl-tRNA reductase: hemA (UGYR_00795).
(3) (S)-4-Amino-5-oxopentanoate <=> 5-Aminolevulinate. 5-Aminolevulinate <=> (S)-4-Amino-5-oxopentanoate (R02272, EC 5.4.3.8). Catalysed by glutamate-1-semialdehyde 2,1-aminomutase: UGYR_13415.
(4) 5-Aminolevulinate <=> Porphobilinogen. 2 5-Aminolevulinate <=> Porphobilinogen + 2 H2O (R00036, EC 4.2.1.24). Catalysed by porphobilinogen synthase: UGYR_08925.
(5) Porphobilinogen <=> Hydroxymethylbilane. 4 Porphobilinogen + H2O <=> Hydroxymethylbilane + 4 Ammonia (R00084, EC 2.5.1.61). Catalysed by hydroxymethylbilane synthase: hemC (UGYR_09310).
(6) Hydroxymethylbilane <=> Uroporphyrinogen III. Hydroxymethylbilane <=> Uroporphyrinogen III + H2O (R03165, EC 4.2.1.75). Catalysed by uroporphyrinogen-III synthase: hemD (UGYR_09315).
(7) Uroporphyrinogen III <=> Coproporphyrinogen III. Uroporphyrinogen III <=> Coproporphyrinogen III + 4 CO2 (R03197, EC 4.1.1.37). Catalysed by uroporphyrinogen decarboxylase: hemE (UGYR_08725).
(8) Coproporphyrinogen III <=> Protoporphyrinogen IX. Coproporphyrinogen III + Oxygen <=> Protoporphyrinogen IX + 2 CO2 + 2 H2O (R03220, EC 1.3.3.3). Catalysed by coproporphyrinogen III oxidase: UGYR_05410. Alternatively: Coproporphyrinogen III + 2 S-Adenosyl-L-methionine <=> Protoporphyrinogen IX + 2 CO2 + 2 L-Methionine + 2 5'-Deoxyadenosine (R06895, EC 1.3.98.3). Catalysed by oxygen-independent coproporphyrinogen III oxidase: UGYR_10070.
(9) Protoporphyrinogen IX <=> Protoporphyrin. Protoporphyrinogen IX + 3 Quinone <=> Protoporphyrin + 3 Hydroquinone (R09489, EC 1.3.5.3). Catalysed by menaquinone-dependent protoporphyrinogen oxidase: UGYR_08875.
(10) Protoporphyrin <=> Heme. Protoporphyrin + Fe2+ <=> Heme + 2 H+ (R00310, EC 4.98.1.1). Catalysed by protoporphyrin/coproporphyrin ferrochelatase: UGYR_14730.

Valine/isoleucine biosynthesis, pyruvate => valine / 2-oxobutanoate => isoleucine (module M00019, complete in this genome)
(1) Pyruvate <=> (S)-2-Acetolactate. (S)-2-Acetolactate + CO2 <=> 2 Pyruvate (R00226, EC 2.2.1.6). Catalysed by acetolactate synthase I/II/III large subunit: UGYR_01180, UGYR_09485, UGYR_13090; acetolactate synthase I/III small subunit: ilvH (UGYR_13095); acetolactate synthase II small subunit: ilvM (UGYR_09480).
(2) (S)-2-Acetolactate <=> 3-Hydroxy-3-methyl-2-oxobutanoic acid (R05071, EC 1.1.1.86). Catalysed by ketol-acid reductoisomerase: UGYR_09450.
(3) 3-Hydroxy-3-methyl-2-oxobutanoic acid <=> (R)-2,3-Dihydroxy-3-methylbutanoate. (R)-2,3-Dihydroxy-3-methylbutanoate + NADP+ <=> 3-Hydroxy-3-methyl-2-oxobutanoic acid + NADPH + H+ (R04440, EC 1.1.1.86). Catalysed by ketol-acid reductoisomerase: UGYR_09450.
* Alternative to steps 2-3: (S)-2-Acetolactate => (R)-2,3-Dihydroxy-3-methylbutanoate. (R)-2,3-Dihydroxy-3-methylbutanoate + NADP+ <=> (S)-2-Acetolactate + NADPH + H+ (R04439, EC 1.1.1.86). Catalysed by ketol-acid reductoisomerase: UGYR_09450.
(4) (R)-2,3-Dihydroxy-3-methylbutanoate <=> 3-Methyl-2-oxobutanoic acid. (R)-2,3-Dihydroxy-3-methylbutanoate <=> 3-Methyl-2-oxobutanoic acid + H2O (R04441, EC 4.2.1.9). Catalysed by dihydroxy-acid dehydratase: UGYR_09470.
(5) 3-Methyl-2-oxobutanoic acid <=> L-Valine. L-Valine + 2-Oxoglutarate <=> 3-Methyl-2-oxobutanoic acid + L-Glutamate (R01214, EC 2.6.1.42). Catalysed by branched-chain amino acid aminotransferase: UGYR_09475.
(6) New starting compound: 2-Oxobutanoate <=> (S)-2-Aceto-2-hydroxybutanoate. Pyruvate + 2-Oxobutanoate <=> (S)-2-Aceto-2-hydroxybutanoate + CO2 (R08648, EC 2.2.1.6). Catalysed by acetolactate synthase I/II/III large subunit: UGYR_01180, UGYR_09485, UGYR_13090; acetolactate synthase I/III small subunit: ilvH; acetolactate synthase II small subunit: ilvM.
(7) (S)-2-Aceto-2-hydroxybutanoate <=> (R)-3-Hydroxy-3-methyl-2-oxopentanoate (R05069, EC 1.1.1.86). Catalysed by ketol-acid reductoisomerase: UGYR_09450.
(8) (R)-3-Hydroxy-3-methyl-2-oxopentanoate <=> (R)-2,3-Dihydroxy-3-methylpentanoate. (R)-2,3-Dihydroxy-3-methylpentanoate + NADP+ <=> (R)-3-Hydroxy-3-methyl-2-oxopentanoate + NADPH + H+ (R05068, EC 1.1.1.86). Catalysed by ketol-acid reductoisomerase: UGYR_09450.
(9) (R)-2,3-Dihydroxy-3-methylpentanoate <=> (S)-3-Methyl-2-oxopentanoic acid. (R)-2,3-Dihydroxy-3-methylpentanoate <=> (S)-3-Methyl-2-oxopentanoic acid + H2O (R05070, EC 4.2.1.9). Catalysed by dihydroxy-acid dehydratase: UGYR_09470.
(10) (S)-3-Methyl-2-oxopentanoic acid <=> L-Isoleucine. L-Isoleucine + 2-Oxoglutarate <=> (S)-3-Methyl-2-oxopentanoic acid + L-Glutamate (R02199, EC 2.6.1.42). Catalysed by branched-chain amino acid aminotransferase: UGYR_09475.

Histidine biosynthesis, PRPP => histidine (module M00026, complete in this genome)
(1) 5-Phospho-alpha-D-ribose 1-diphosphate <=> 1-(5-Phospho-D-ribosyl)-ATP. 1-(5-Phospho-D-ribosyl)-ATP + Diphosphate <=> ATP + 5-Phospho-alpha-D-ribose 1-diphosphate (R01071, EC 2.4.2.17). Catalysed by ATP phosphoribosyltransferase: hisG (UGYR_16180).
(2) 1-(5-Phospho-D-ribosyl)-ATP <=> Phosphoribosyl-AMP. 1-(5-Phospho-D-ribosyl)-ATP + H2O <=> Phosphoribosyl-AMP + Diphosphate (R04035, EC 3.6.1.31). Catalysed by phosphoribosyl-AMP cyclohydrolase / phosphoribosyl-ATP pyrophosphohydrolase: UGYR_16145.
(3) Phosphoribosyl-AMP <=> 5-(5-Phospho-D-ribosylaminoformimino)-1-(5-phosphoribosyl)-imidazole-4-carboxamide. Phosphoribosyl-AMP + H2O <=> 5-(5-Phospho-D-ribosylaminoformimino)-1-(5-phosphoribosyl)-imidazole-4-carboxamide (R04037, EC 3.5.4.19). Catalysed by phosphoribosyl-AMP cyclohydrolase / phosphoribosyl-ATP pyrophosphohydrolase: UGYR_16145.
(4) 5-(5-Phospho-D-ribosylaminoformimino)-1-(5-phosphoribosyl)-imidazole-4-carboxamide <=> N-(5'-Phospho-D-1'-ribulosylformimino)-5-amino-1-(5''-phospho-D-ribosyl)-4-imidazolecarboxamide (R04640, EC 5.3.1.16). Catalysed by phosphoribosylformimino-5-aminoimidazole carboxamide ribotide isomerase: UGYR_16155.
(5) N-(5'-Phospho-D-1'-ribulosylformimino)-5-amino-1-(5''-phospho-D-ribosyl)-4-imidazolecarboxamide <=> D-erythro-1-(Imidazol-4-yl)glycerol 3-phosphate. N-(5'-Phospho-D-1'-ribulosylformimino)-5-amino-1-(5''-phospho-D-ribosyl)-4-imidazolecarboxamide + L-Glutamine <=> D-erythro-1-(Imidazol-4-yl)glycerol 3-phosphate + 1-(5'-Phosphoribosyl)-5-amino-4-imidazolecarboxamide + L-Glutamate (R04558, EC 4.3.2.10). Catalysed by imidazole glycerol-phosphate synthase subunit HisF: UGYR_16150; imidazole glycerol-phosphate synthase subunit HisH: hisH (UGYR_16160).
(6) D-erythro-1-(Imidazol-4-yl)glycerol 3-phosphate <=> 3-(Imidazol-4-yl)-2-oxopropyl phosphate. D-erythro-1-(Imidazol-4-yl)glycerol 3-phosphate <=> 3-(Imidazol-4-yl)-2-oxopropyl phosphate + H2O (R03457, EC 4.2.1.19). Catalysed by imidazoleglycerol-phosphate dehydratase / histidinol-phosphatase: UGYR_16165.
(7) 3-(Imidazol-4-yl)-2-oxopropyl phosphate <=> L-Histidinol phosphate. L-Histidinol phosphate + 2-Oxoglutarate <=> 3-(Imidazol-4-yl)-2-oxopropyl phosphate + L-Glutamate (R03243, EC 2.6.1.9). Catalysed by histidinol-phosphate aminotransferase: UGYR_16170.
(8) L-Histidinol phosphate <=> L-Histidinol. L-Histidinol phosphate + H2O <=> L-Histidinol + Orthophosphate (R03013, EC 3.1.3.15). Catalysed by imidazoleglycerol-phosphate dehydratase / histidinol-phosphatase: UGYR_16165.
(9) L-Histidinol <=> L-Histidinal. L-Histidinol + NAD+ <=> L-Histidinal + NADH + H+ (R03012, EC 1.1.1.23). Catalysed by histidinol dehydrogenase: hisD (UGYR_16175).
(10) L-Histidinal <=> L-Histidine. L-Histidinal + H2O + NAD+ <=> L-Histidine + NADH + H+ (R01163, EC 1.1.1.23). Catalysed by histidinol dehydrogenase: hisD.

Riboflavin biosynthesis, plants and bacteria, GTP => riboflavin/FMN/FAD (module M00125, complete in this genome)
(1) GTP <=> 2,5-Diamino-6-(5-phospho-D-ribosylamino)pyrimidin-4(3H)-one. GTP + 4 H2O <=> Formate + 2,5-Diamino-6-(5-phospho-D-ribosylamino)pyrimidin-4(3H)-one + 2 Orthophosphate (R00425, EC 3.5.4.25). Catalysed by GTP cyclohydrolase II: ribA (UGYR_01580).
(2) 2,5-Diamino-6-(5-phospho-D-ribosylamino)pyrimidin-4(3H)-one <=> 5-Amino-6-(5'-phosphoribosylamino)uracil. 2,5-Diamino-6-(5-phospho-D-ribosylamino)pyrimidin-4(3H)-one + H2O <=> 5-Amino-6-(5'-phosphoribosylamino)uracil + Ammonia (R03459, EC 3.5.4.26). Catalysed by diaminohydroxyphosphoribosylaminopyrimidine deaminase / 5-amino-6-(5-phosphoribosylamino)uracil reductase: ribD (UGYR_14395).
(3) 5-Amino-6-(5'-phosphoribosylamino)uracil <=> 5-Amino-6-(5'-phospho-D-ribitylamino)uracil. 5-Amino-6-(5'-phospho-D-ribitylamino)uracil + NADP+ <=> 5-Amino-6-(5'-phosphoribosylamino)uracil + NADPH + H+ (R03458, EC 1.1.1.193). Catalysed by diaminohydroxyphosphoribosylaminopyrimidine deaminase / 5-amino-6-(5-phosphoribosylamino)uracil reductase: ribD.
(4) 5-Amino-6-(5'-phospho-D-ribitylamino)uracil <=> 5-Amino-6-(1-D-ribitylamino)uracil. 5-Amino-6-(5'-phospho-D-ribitylamino)uracil + H2O <=> 5-Amino-6-(1-D-ribitylamino)uracil + Orthophosphate (R07280, EC 3.1.3.104). Catalysed by FMN hydrolase / 5-amino-6-(5-phospho-D-ribitylamino)uracil phosphatase: UGYR_09275.
(5) New starting compound: D-Ribulose 5-phosphate <=> L-3,4-Dihydroxybutan-2-one 4-phosphate. D-Ribulose 5-phosphate <=> L-3,4-Dihydroxybutan-2-one 4-phosphate + Formate (R07281, EC 4.1.99.12). Catalysed by 3,4-dihydroxy 2-butanone 4-phosphate synthase: ribB (UGYR_07670).
(6) 5-Amino-6-(1-D-ribitylamino)uracil + L-3,4-Dihydroxybutan-2-one 4-phosphate <=> 6,7-Dimethyl-8-(D-ribityl)lumazine. 5-Amino-6-(1-D-ribitylamino)uracil + L-3,4-Dihydroxybutan-2-one 4-phosphate <=> 6,7-Dimethyl-8-(D-ribityl)lumazine + 2 H2O + Orthophosphate (R04457, EC 2.5.1.78). Catalysed by 6,7-dimethyl-8-ribityllumazine synthase: ribH (UGYR_14400).
(7) 6,7-Dimethyl-8-(D-ribityl)lumazine <=> Riboflavin. 2 6,7-Dimethyl-8-(D-ribityl)lumazine <=> Riboflavin + 5-Amino-6-(1-D-ribitylamino)uracil (R00066, EC 2.5.1.9). Catalysed by riboflavin synthase: UGYR_02285.
(8) Riboflavin <=> FMN. ATP + Riboflavin <=> ADP + FMN (R00549, EC 2.7.1.26). Catalysed by riboflavin kinase / FMN adenylyltransferase: UGYR_12915.
(9) FMN <=> FAD. ATP + FMN <=> Diphosphate + FAD (R00161, EC 2.7.7.2). Catalysed by riboflavin kinase / FMN adenylyltransferase: UGYR_12915.

Menaquinone biosynthesis, chorismate (+ polyprenyl-PP) => menaquinol (module M00116, complete in this genome)
(1) Chorismate <=> Isochorismate (R01717, EC 5.4.4.2). Catalysed by isochorismate synthase: UGYR_07430; menaquinone-specific isochorismate synthase: UGYR_04725.
(2) Isochorismate <=> 2-Succinyl-5-enolpyruvyl-6-hydroxy-3-cyclohexene-1-carboxylate. Isochorismate + 2-Oxoglutarate <=> 2-Succinyl-5-enolpyruvyl-6-hydroxy-3-cyclohexene-1-carboxylate + CO2 (R08165, EC 2.2.1.9). Catalysed by 2-succinyl-5-enolpyruvyl-6-hydroxy-3-cyclohexene-1-carboxylate synthase: UGYR_04720.
(3) 2-Succinyl-5-enolpyruvyl-6-hydroxy-3-cyclohexene-1-carboxylate <=> (1R,6R)-6-Hydroxy-2-succinylcyclohexa-2,4-diene-1-carboxylate. 2-Succinyl-5-enolpyruvyl-6-hydroxy-3-cyclohexene-1-carboxylate <=> (1R,6R)-6-Hydroxy-2-succinylcyclohexa-2,4-diene-1-carboxylate + Pyruvate (R08166, EC 4.2.99.20). Catalysed by 2-succinyl-6-hydroxy-2,4-cyclohexadiene-1-carboxylate synthase: UGYR_04715.
(4) (1R,6R)-6-Hydroxy-2-succinylcyclohexa-2,4-diene-1-carboxylate <=> 2-Succinylbenzoate. 2-Succinylbenzoate + H2O <=> (1R,6R)-6-Hydroxy-2-succinylcyclohexa-2,4-diene-1-carboxylate (R04031, EC 4.2.1.113). Catalysed by o-succinylbenzoate synthase: UGYR_04705.
(5) 2-Succinylbenzoate <=> 2-Succinylbenzoyl-CoA. ATP + 2-Succinylbenzoate + CoA <=> AMP + Diphosphate + 2-Succinylbenzoyl-CoA (R04030, EC 6.2.1.26). Catalysed by o-succinylbenzoate---CoA ligase: UGYR_04700.
(6) 2-Succinylbenzoyl-CoA <=> 1,4-Dihydroxy-2-naphthoyl-CoA. 2-Succinylbenzoyl-CoA <=> 1,4-Dihydroxy-2-naphthoyl-CoA + H2O (R07263, EC 4.1.3.36). Catalysed by naphthoate synthase: UGYR_04710.
(7) 1,4-Dihydroxy-2-naphthoyl-CoA <=> 1,4-Dihydroxy-2-naphthoate. 1,4-Dihydroxy-2-naphthoyl-CoA + H2O <=> 1,4-Dihydroxy-2-naphthoate + CoA (R07262, EC 3.1.2.28). Catalysed by 1,4-dihydroxy-2-naphthoyl-CoA hydrolase: UGYR_02360.
(8) 1,4-Dihydroxy-2-naphthoate + all-trans-Polyprenyl diphosphate <=> Demethylmenaquinol. all-trans-Polyprenyl diphosphate + 1,4-Dihydroxy-2-naphthoate <=> Demethylmenaquinol + Diphosphate + CO2 (R10757, EC 2.5.1.74). Catalysed by 1,4-dihydroxy-2-naphthoate polyprenyltransferase: UGYR_09715.
(9) Demethylmenaquinol <=> Menaquinol. Demethylmenaquinol + S-Adenosyl-L-methionine <=> Menaquinol + S-Adenosyl-L-homocysteine (R09736, EC 2.1.1.163). Catalysed by demethylmenaquinone methyltransferase / 2-methoxy-6-polyprenyl-1,4-benzoquinol methylase: ubiE (UGYR_08960).

Ubiquinone biosynthesis, prokaryotes, chorismate (+ polyprenyl-PP) => ubiquinol (module M00117, complete in this genome)
(1) Chorismate <=> 4-Hydroxybenzoate. 4-Hydroxybenzoate + Pyruvate <=> Chorismate (R01302, EC 4.1.3.40). Catalysed by chorismate lyase: UGYR_08455.
(2) 4-Hydroxybenzoate + all-trans-Polyprenyl diphosphate <=> 4-Hydroxy-3-polyprenylbenzoate. all-trans-Polyprenyl diphosphate + 4-Hydroxybenzoate <=> 4-Hydroxy-3-polyprenylbenzoate + Diphosphate (R05000, EC 2.5.1.39). Catalysed by 4-hydroxybenzoate polyprenyltransferase: ubiA (UGYR_08450).
(3) 4-Hydroxy-3-polyprenylbenzoate <=> 2-Polyprenylphenol. 2-Polyprenylphenol + CO2 <=> 4-Hydroxy-3-polyprenylbenzoate (R04985, EC 4.1.1.98). Catalysed by 4-hydroxy-3-polyprenylbenzoate decarboxylase: UGYR_08910; flavin prenyltransferase: UGYR_04920.
(4) 2-Polyprenylphenol <=> 2-Polyprenyl-6-hydroxyphenol. 2-Polyprenylphenol + NADPH + H+ + Oxygen <=> 2-Polyprenyl-6-hydroxyphenol + NADP+ + H2O (R08768, EC 1.14.13.240). Catalysed by 2-polyprenylphenol 6-hydroxylase: UGYR_07110.
(5) 2-Polyprenyl-6-hydroxyphenol <=> 2-Polyprenyl-6-methoxyphenol. 2-Polyprenyl-6-hydroxyphenol + S-Adenosyl-L-methionine <=> 2-Polyprenyl-6-methoxyphenol + S-Adenosyl-L-homocysteine (R08769, EC 2.1.1.222). Catalysed by 2-polyprenyl-6-hydroxyphenyl methylase / 3-demethylubiquinone-9 3-methyltransferase: UGYR_04635.
(6) 2-Polyprenyl-6-methoxyphenol <=> 2-Methoxy-6-all-trans-polyprenyl-1,4-benzoquinol. 2-Polyprenyl-6-methoxyphenol + Oxygen <=> 2-Methoxy-6-all-trans-polyprenyl-1,4-benzoquinol + H2O (R12658, EC 1.14.13.-). Catalysed by 2-octaprenyl-6-methoxyphenol hydroxylase: UGYR_07115.
(7) 2-Methoxy-6-all-trans-polyprenyl-1,4-benzoquinol <=> 5-Methoxy-2-methyl-3-(all-trans-polyprenyl)benzene-1,4-diol. S-Adenosyl-L-methionine + 2-Methoxy-6-all-trans-polyprenyl-1,4-benzoquinol <=> S-Adenosyl-L-homocysteine + 5-Methoxy-2-methyl-3-(all-trans-polyprenyl)benzene-1,4-diol (R09737, EC 2.1.1.201). Catalysed by demethylmenaquinone methyltransferase / 2-methoxy-6-polyprenyl-1,4-benzoquinol methylase: ubiE.
(8) 5-Methoxy-2-methyl-3-(all-trans-polyprenyl)benzene-1,4-diol <=> 3-Demethylubiquinol. 5-Methoxy-2-methyl-3-(all-trans-polyprenyl)benzene-1,4-diol + Reduced acceptor + Oxygen <=> 3-Demethylubiquinol + Acceptor + H2O (R12067, EC 1.14.99.60). Catalysed by 3-demethoxyubiquinol 3-hydroxylase: ubiF (UGYR_15250).
(9) 3-Demethylubiquinol <=> Ubiquinol. S-Adenosyl-L-methionine + 3-Demethylubiquinol <=> S-Adenosyl-L-homocysteine + Ubiquinol (R12657, EC 2.1.1.64). Catalysed by 2-polyprenyl-6-hydroxyphenyl methylase / 3-demethylubiquinone-9 3-methyltransferase: UGYR_04635.

Siroheme biosynthesis, glutamyl-tRNA => siroheme (module M00846, complete in this genome)
(1) L-Glutamyl-tRNA(Glu) <=> (S)-4-Amino-5-oxopentanoate. Reaction R04109 (hemA), as in step 2 of module M00121.
(2) (S)-4-Amino-5-oxopentanoate <=> 5-Aminolevulinate. Reaction R02272 (UGYR_13415), as in step 3 of module M00121.
(3) 5-Aminolevulinate <=> Porphobilinogen. Reaction R00036 (UGYR_08925), as in step 4 of module M00121.
(4) Porphobilinogen <=> Hydroxymethylbilane. Reaction R00084 (hemC), as in step 5 of module M00121.
(5) Hydroxymethylbilane <=> Uroporphyrinogen III. Reaction R03165 (hemD), as in step 6 of module M00121.
(6) Uroporphyrinogen III <=> Precorrin 2. 2 S-Adenosyl-L-methionine + Uroporphyrinogen III <=> 2 S-Adenosyl-L-homocysteine + Precorrin 2 (R03194, EC 2.1.1.107). Catalysed by uroporphyrin-III C-methyltransferase / precorrin-2 dehydrogenase / sirohydrochlorin ferrochelatase: cysG (UGYR_11100), UGYR_13525; uroporphyrin-III C-methyltransferase: UGYR_09320.
(7) Precorrin 2 <=> Sirohydrochlorin. Precorrin 2 + NAD+ <=> Sirohydrochlorin + NADH + H+ (R03947, EC 1.3.1.76). Catalysed by uroporphyrin-III C-methyltransferase / precorrin-2 dehydrogenase / sirohydrochlorin ferrochelatase: cysG, UGYR_13525.
(8) Sirohydrochlorin <=> Siroheme. Siroheme + 2 H+ <=> Fe2+ + Sirohydrochlorin (R02864, EC 4.99.1.4). Catalysed by uroporphyrin-III C-methyltransferase / precorrin-2 dehydrogenase / sirohydrochlorin ferrochelatase: cysG, UGYR_13525.

Ubiquinone biosynthesis, O2-independent, prokaryotes, chorismate (+ polyprenyl-PP) => ubiquinol (module M00989, complete in this genome)
(1) Chorismate <=> 4-Hydroxybenzoate. Reaction R01302 (UGYR_08455), as in step 1 of module M00117.
(2) 4-Hydroxybenzoate + all-trans-Polyprenyl diphosphate <=> 4-Hydroxy-3-polyprenylbenzoate. Reaction R05000 (ubiA), as in step 2 of module M00117.
(3) 4-Hydroxy-3-polyprenylbenzoate <=> 2-Polyprenylphenol. Reaction R04985 (UGYR_08910, UGYR_04920), as in step 3 of module M00117.
(4) 2-Polyprenylphenol <=> 2-Polyprenyl-6-hydroxyphenol. 2-Polyprenylphenol + Prephenate + Acceptor <=> 2-Polyprenyl-6-hydroxyphenol + Phenylpyruvate + CO2 + Reduced acceptor (R13439, EC 1.97.1.15). Catalysed by 2-(all-trans-polyprenyl)phenol 6-hydroxylase (prephenate) UbiU: UGYR_12120; 2-(all-trans-polyprenyl)phenol 6-hydroxylase (prephenate) UbiV: UGYR_12115.
(5) 2-Polyprenyl-6-hydroxyphenol <=> 2-Polyprenyl-6-methoxyphenol. Reaction R08769 (UGYR_04635), as in step 5 of module M00117.
(6) 2-Polyprenyl-6-methoxyphenol <=> 2-Methoxy-6-all-trans-polyprenyl-1,4-benzoquinol. 2-Polyprenyl-6-methoxyphenol + Prephenate + Acceptor <=> 2-Methoxy-6-all-trans-polyprenyl-1,4-benzoquinol + Phenylpyruvate + CO2 + Reduced acceptor (R13440, EC 1.97.1.15). Catalysed by 2-(all-trans-polyprenyl)phenol 6-hydroxylase (prephenate) UbiU: UGYR_12120; 2-(all-trans-polyprenyl)phenol 6-hydroxylase (prephenate) UbiV: UGYR_12115.
(7) 2-Methoxy-6-all-trans-polyprenyl-1,4-benzoquinol <=> 5-Methoxy-2-methyl-3-(all-trans-polyprenyl)benzene-1,4-diol. Reaction R09737 (ubiE), as in step 7 of module M00117.
(8) 5-Methoxy-2-methyl-3-(all-trans-polyprenyl)benzene-1,4-diol <=> 3-Demethylubiquinol. 5-Methoxy-2-methyl-3-(all-trans-polyprenyl)benzene-1,4-diol + Prephenate + Acceptor <=> 3-Demethylubiquinol + Phenylpyruvate + CO2 + Reduced acceptor (R13441, EC 1.97.1.15). Catalysed by 2-(all-trans-polyprenyl)phenol 6-hydroxylase (prephenate) UbiU: UGYR_12120; 2-(all-trans-polyprenyl)phenol 6-hydroxylase (prephenate) UbiV: UGYR_12115.
(9) 3-Demethylubiquinol <=> Ubiquinol. Reaction R12657 (UGYR_04635), as in step 9 of module M00117.

Shikimate pathway, phosphoenolpyruvate + erythrose-4P => chorismate (module M00022, complete in this genome)
(1) Phosphoenolpyruvate + D-Erythrose 4-phosphate <=> 2-Dehydro-3-deoxy-D-arabino-heptonate 7-phosphate. Phosphoenolpyruvate + D-Erythrose 4-phosphate + H2O <=> 2-Dehydro-3-deoxy-D-arabino-heptonate 7-phosphate + Orthophosphate (R01826, EC 2.5.1.54). Catalysed by 3-deoxy-7-phosphoheptulonate synthase: UGYR_02385, UGYR_14035, UGYR_15610.
(2) 2-Dehydro-3-deoxy-D-arabino-heptonate 7-phosphate <=> 3-Dehydroquinate. 2-Dehydro-3-deoxy-D-arabino-heptonate 7-phosphate <=> 3-Dehydroquinate + Orthophosphate (R03083, EC 4.2.3.4). Catalysed by 3-dehydroquinate synthase: aroB (UGYR_11070).
(3) 3-Dehydroquinate <=> 3-Dehydroshikimate. 3-Dehydroquinate <=> 3-Dehydroshikimate + H2O (R03084, EC 4.2.1.10). Catalysed by 3-dehydroquinate dehydratase II: UGYR_08300.
(4) 3-Dehydroshikimate <=> Shikimate. Shikimate + NADP+ <=> 3-Dehydroshikimate + NADPH + H+ (R02413, EC 1.1.1.25). Catalysed by shikimate dehydrogenase: UGYR_11510.
(5) Shikimate <=> Shikimate 3-phosphate. ATP + Shikimate <=> ADP + Shikimate 3-phosphate (R02412, EC 2.7.1.71). Catalysed by shikimate kinase: aroK (UGYR_11065), UGYR_14270.
(6) Shikimate 3-phosphate <=> 5-O-(1-Carboxyvinyl)-3-phosphoshikimate. Phosphoenolpyruvate + Shikimate 3-phosphate <=> Orthophosphate + 5-O-(1-Carboxyvinyl)-3-phosphoshikimate (R03460, EC 2.5.1.19). Catalysed by 3-phosphoshikimate 1-carboxyvinyltransferase: UGYR_16485.
(7) 5-O-(1-Carboxyvinyl)-3-phosphoshikimate <=> Chorismate. 5-O-(1-Carboxyvinyl)-3-phosphoshikimate <=> Chorismate + Orthophosphate (R01714, EC 4.2.3.5). Catalysed by chorismate synthase: UGYR_05060.

Tryptophan biosynthesis, chorismate => tryptophan (module M00023, complete in this genome)
(1) Chorismate <=> Anthranilate. Chorismate + Ammonia <=> Anthranilate + Pyruvate + H2O (R00985, EC 4.1.3.27). Catalysed by anthranilate synthase component I: UGYR_01515; anthranilate synthase component II: UGYR_01510. Alternatively: Chorismate + L-Glutamine <=> Anthranilate + Pyruvate + L-Glutamate (R00986, EC 4.1.3.27). Catalysed by anthranilate synthase component I: UGYR_01515; anthranilate synthase component II: UGYR_01510.
(2) Anthranilate <=> N-(5-Phospho-D-ribosyl)anthranilate. N-(5-Phospho-D-ribosyl)anthranilate + Diphosphate <=> Anthranilate + 5-Phospho-alpha-D-ribose 1-diphosphate (R01073, EC 2.4.2.18). Catalysed by anthranilate phosphoribosyltransferase: UGYR_01505.
(3) N-(5-Phospho-D-ribosyl)anthranilate <=> 1-(2-Carboxyphenylamino)-1-deoxy-D-ribulose 5-phosphate (R03509, EC 5.3.1.24). Catalysed by indole-3-glycerol phosphate synthase / phosphoribosylanthranilate isomerase: UGYR_01500.
(4) 1-(2-Carboxyphenylamino)-1-deoxy-D-ribulose 5-phosphate <=> Indoleglycerol phosphate. 1-(2-Carboxyphenylamino)-1-deoxy-D-ribulose 5-phosphate <=> Indoleglycerol phosphate + CO2 + H2O (R03508, EC 4.1.1.48). Catalysed by indole-3-glycerol phosphate synthase / phosphoribosylanthranilate isomerase: UGYR_01500.
(5) Indoleglycerol phosphate <=> L-Tryptophan. L-Serine + Indoleglycerol phosphate <=> L-Tryptophan + D-Glyceraldehyde 3-phosphate + H2O (R02722, EC 4.2.1.20). Catalysed by tryptophan synthase alpha chain: UGYR_01490; tryptophan synthase beta chain: UGYR_01495.

Glyoxylate cycle (module M00012, complete in this genome)
(1) Acetyl-CoA + Oxaloacetate <=> Citrate. Citrate + CoA <=> Acetyl-CoA + H2O + Oxaloacetate (R00351, EC 2.3.3.1). Catalysed by citrate synthase: gltA (UGYR_15465).
(2) Citrate <=> cis-Aconitate. Citrate <=> cis-Aconitate + H2O (R01325, EC 4.2.1.3). Catalysed by aconitate hydratase 2 / 2-methylisocitrate dehydratase: UGYR_13300; aconitate hydratase A / 2-methylisocitrate dehydratase: UGYR_01575.
(3) cis-Aconitate <=> Isocitrate. Isocitrate <=> cis-Aconitate + H2O (R01900, EC 4.2.1.3). Catalysed by aconitate hydratase 2 / 2-methylisocitrate dehydratase: UGYR_13300; aconitate hydratase A / 2-methylisocitrate dehydratase: UGYR_01575.
(4) Isocitrate <=> Glyoxylate. Isocitrate <=> Succinate + Glyoxylate (R00479, EC 4.1.3.1). Catalysed by isocitrate/methylisocitrate lyase: UGYR_08650.
(5) Acetyl-CoA + Glyoxylate <=> (S)-Malate. (S)-Malate + CoA <=> Acetyl-CoA + H2O + Glyoxylate (R00472, EC 2.3.3.9). Catalysed by malate synthase: UGYR_08655.
(6) (S)-Malate <=> Oxaloacetate. (S)-Malate + NAD+ <=> Oxaloacetate + NADH + H+ (R00342, EC 1.1.1.37). Catalysed by malate dehydrogenase: UGYR_11950.

Threonine biosynthesis, aspartate => homoserine => threonine (module M00018, complete in this genome)
(1) L-Aspartate <=> 4-Phospho-L-aspartate. ATP + L-Aspartate <=> ADP + 4-Phospho-L-aspartate (R00480, EC 2.7.2.4). Catalysed by aspartate kinase: UGYR_08505; bifunctional aspartokinase / homoserine dehydrogenase 1: thrA (UGYR_12845); bifunctional aspartokinase / homoserine dehydrogenase 2: metL (UGYR_09670).
(2) 4-Phospho-L-aspartate <=> L-Aspartate 4-semialdehyde. L-Aspartate 4-semialdehyde + Orthophosphate + NADP+ <=> 4-Phospho-L-aspartate + NADPH + H+ (R02291, EC 1.2.1.11). Catalysed by aspartate-semialdehyde dehydrogenase: UGYR_10860.
(3) L-Aspartate 4-semialdehyde <=> L-Homoserine. L-Homoserine + NAD+ <=> L-Aspartate 4-semialdehyde + NADH + H+ (R01773, EC 1.1.1.3). Catalysed by bifunctional aspartokinase / homoserine dehydrogenase 1: thrA; bifunctional aspartokinase / homoserine dehydrogenase 2: metL. Alternatively: L-Homoserine + NADP+ <=> L-Aspartate 4-semialdehyde + NADPH + H+ (R01775, EC 1.1.1.3). Catalysed by bifunctional aspartokinase / homoserine dehydrogenase 1: thrA; bifunctional aspartokinase / homoserine dehydrogenase 2: metL.
(4) L-Homoserine <=> O-Phospho-L-homoserine. ATP + L-Homoserine <=> ADP + O-Phospho-L-homoserine (R01771, EC 2.7.1.39). Catalysed by homoserine kinase: UGYR_12850.
(5) O-Phospho-L-homoserine <=> L-Threonine. O-Phospho-L-homoserine + H2O <=> L-Threonine + Orthophosphate (R01466, EC 4.2.3.1). Catalysed by threonine synthase: UGYR_12855.

Pantothenate biosynthesis, valine/L-aspartate => pantothenate (module M00119, complete in this genome)
(1) L-Valine <=> 3-Methyl-2-oxobutanoic acid. Reaction R01214 (UGYR_09475), as in step 5 of module M00019.
(2) 3-Methyl-2-oxobutanoic acid <=> 2-Dehydropantoate. 5,10-Methylenetetrahydrofolate + 3-Methyl-2-oxobutanoic acid + H2O <=> Tetrahydrofolate + 2-Dehydropantoate (R01226, EC 2.1.2.11). Catalysed by 3-methyl-2-oxobutanoate hydroxymethyltransferase: panB (UGYR_13370).
(3) 2-Dehydropantoate <=> (R)-Pantoate. (R)-Pantoate + NADP+ <=> 2-Dehydropantoate + NADPH + H+ (R02472, EC 1.1.1.169). Catalysed by 2-dehydropantoate 2-reductase: UGYR_14465.
(4) New starting compound: L-Aspartate <=> beta-Alanine. L-Aspartate <=> beta-Alanine + CO2 (R00489, EC 4.1.1.11, 4.1.1.15). Catalysed by aspartate 1-decarboxylase: UGYR_13360; glutamate decarboxylase: UGYR_03340.
(5) (R)-Pantoate + beta-Alanine <=> Pantothenate. ATP + (R)-Pantoate + beta-Alanine <=> AMP + Diphosphate + Pantothenate (R02473, EC 6.3.2.1). Catalysed by pantoate--beta-alanine ligase: panC (UGYR_13365).

Leucine biosynthesis, 2-oxoisovalerate => 2-oxoisocaproate (module M00432, complete in this genome)
(1) 3-Methyl-2-oxobutanoic acid + Acetyl-CoA <=> alpha-Isopropylmalate. alpha-Isopropylmalate + CoA <=> Acetyl-CoA + 3-Methyl-2-oxobutanoic acid + H2O (R01213, EC 2.3.3.13). Catalysed by 2-isopropylmalate synthase: UGYR_13075.
